One subsystem of Generic genome-scale metabolic model of Homo sapiens (QuantitativeBiology/ai-hackathon-humangem), a genome-scale metabolic model of Homo sapiens: 1652 reactions (part 1 of 2).

Boundary reactions, extracellular, leaves the system: 1-Acyl Phosphoglycerol; fatty acid 9-cis-retinol; adrenic acid; eicosanoate; arachidonate; ATP; Beta-Tocopherol; DPA; ceramide-1P pool; DHA; 1,2-diacylglycerol-LD-TAG pool; (4Z,7Z,10Z,13Z,16Z)-DPA; dihomo-gamma-linolenate; omega-3-arachidonic acid; elaidate; Ley Glycolipid; (S)-Glycerate; glycogenin G4G7; Glycogen, Structure 4 (Glycogenin-1,6-{2[1,4-Glc], [1,4-Glc]}); Glycogen, Structure 5 (Glycogenin-2[1,4-Glc]); palmitolate; cerotic acid; histamine; margaric acid; lignocerate; (6Z,9Z)-octadecadienoic acid; gamma-linolenate; 2-lysolecithin pool; 1-acylglycerol-3P pool; nervonic acid; PC-LD pool; PE-LD pool; PG-CL pool; (3S)-phytanic acid; PS-LD pool; pentadecylic acid; retinyl-ester; 9-cis-retinol; 11-cis-retinol; stearidonic acid; TAG-VLDL pool; (6Z,9Z,12Z,15Z,18Z,21Z)-THA; (9Z,12Z,15Z,18Z,21Z)-TPA; (6Z,9Z,12Z,15Z,18Z)-TPA; (9Z,12Z,15Z,18Z)-TTA; EPA; myristic acid; cis-vaccenic acid; Cholesterol Ester; cholesterol-ester pool; cholest-5-ene-3beta,7alpha,24(S)-triol; cholest-5-ene-3beta,7alpha,25-triol; cholest-5-ene-3beta,7alpha,27-triol; 4-aminobutanal; 6-[(1S,2R)-1,2-dihydroxy-3-triphosphooxypropyl]-7,8-dihydropterin; CTP; dGMP; dGTP; glycerone; DHAP; dTMP; dTTP; FAD; formaldehyde; glucose-1-phosphate; isomaltose; 3-keto-beta-D-galactose; lactose-6-phosphate; 3-ketolactose; gamma-glutamyl-beta-cyanoalanine; uroporphyrinogen I; coproporphyrinogen I; gamma-glutamyl-3-aminopropiononitrile; GM2; GM1; PRPP; UDP-glucose; prostaglandin H2; prostaglandin I2; CDP; dTDP; L-3-cyanoalanine; antichymotrypsin; antitrypsin; apoA1; fibrinogen; haptoglobin; plasminogen; prothrombin; MAM00186e; chitobiose; taurolithocholate; glycolithocholate; tauroursodeoxycholate; glycoursodeoxycholate; sulfochenodeoxycholate; Gm4-Pool; glutathionyl-leukotriene C4; S-glutathionyl-2-4-dinitrobenzene; S-glutathionyl-ethacrynic acid; lithocholate; ursodeoxycholate; sulfoglycolithocholate; sulfotaurolithocholate; reverse triiodthyronine; prostaglandin A1; prostaglandin A2; prostaglandin B1; prostaglandin B2; prostaglandin C1; prostaglandin C2; prostaglandin D1; prostaglandin D3; prostaglandin E3; prostaglandin F1alpha; prostaglandin F2beta; prostaglandin G2; malonyl-CoA; eicosanoyl-CoA; CoA; 3-oxodocosanoyl-CoA; spermine monoaldehyde; spermidine monoaldehyde 2; spermidine dialdehyde; hypothiocyanite; spermidine monoaldehyde 1; maltopentaose; beta-casomorphin; beta-casomorphin (1-6); neocasomorphin; neocasomorphin (1-5); apelin-13; apelin-(1-12); maltoheptaose; maltononaose; cyanosulfurous acid anion; Cyanate; 2,3-cyclic-UMP; 3-UMP; kinetensin; kinetensin 1-7; kinetensin 1-8; neuromedin N; neuromedin N(1-4); kinetensin 1-3; kinetensin 4-8; N-acetyl-seryl-aspartyl-lysyl-proline; N-acetyl-seryl-aspartate; lysyl-proline; hypochlorite.

Boundary reactions, extracellular, leaves the system: nitryl-chloride; gamma-CEHC-glucuronide; gamma-carboxyethyl-hydroxychroman; UDP-galactose; ceramide pool; D-galactosyl-N-acylsphingosine; alloxan; CDP-ethanolamine; 1,2-Diacyl-Sn-Glycerol (Didodecanoyl, N-C12:0); alpha-CEHC-glucuronide; 3-carboxy-alpha-chromanol; hepoxilin A3; 3-Hydroxy Butyryl Carnitine; 3-Hydroxydodecanoylcarnitine; 3-Hydroxydecanoylcarnitine; 3-Hydroxyhexadecenoylcarnitine; 3-Hydroxyhexadecanoylcarnitine; 3-Hydroxy-Isovaleryl Carnitine; 3-Hydroxyoctadecadienoylcarnitine; 3-Hydroxyoctadecanoyl Carnitine; 3-Hydroxy-Octadecenoyl Carnitine; 3-Hydroxy-Tetradecanoyl Carnitine; 3-Hydroxy Tetradecenoyl-7-Carnitine; 3-Hydroxy Trans7,10-Hexadecadienoyl Carnitine; 3-Hydroxy Trans5,8Tetradecadienoyl Carnitine; Decenoyl Carnitine; Decanoyl Carnitine; Sebacoyl Carnitine; Dodecanedioyl Carnitine; hexadecanedioic acid mono-L-carnitine ester; malonyl-carnitine; O-butanoylcarnitine; Succinyl Carnitine; Tiglyl Carnitine; Glutaryl Carnitine; Hexanoyl Carnitine; Adipoyl Carnitine; Octenoyl Carnitine; L-octanoylcarnitine; Suberyl Carnitine; Dodecenoyl Carnitine; dodecanoylcarnitine; Decadienoyl Carnitine; cis-erucic acid; behenic acid; docosanedioic acid; Isovaleryl Carnitine; Tetradecadienoyl Carnitine; Tetradecenoyl Carnitine; benzo[a]pyrene; naphthalene; aflatoxin B1; trichloroethene; bromobenzene; 7,12-dimethylbenz[a]anthracene; 4-(n-nitrosomethylamino)-1-(3-pyridyl)-1-butanone; 1-nitronaphthalene; 1,1-dichloroethylene; 1,2-dibromoethane; cobamide-coenzyme; D-alanyl-D-alanine; Beta-Glucans; carnosine; 3alpha,12alpha-dihydroxy-5beta-cholanate; Beta Glucan-Glycocholate Complex; beta glucan-taurocholic acid complex; beta glucan-taurodeoxycholic acid complex; Glycyl-Glycine; Glycylsarcosine; Gums; guar gum-deoxyxholic acid complex; Guar Gum-Glycocholate Complex; guar gum-taurocholic acid complex; Leucyl-Glycine; Leucylleucine; Pectin; pectin-deoxycholic acid complex; Pectin-Glycocholate Complex; pectin-taurocholic acid complex; Psyllium; psillium-glycocholic acid complex; psyllium-taurocholic acid complex; psyllium-taurodeoxycholic acid complex; S-Sulfo-L-Cysteine; taurodeoxycholate; cysteamine; dephospho-CoA; FMN; hypotaurine; phosphopantetheine; pantetheine; ubiquinone; ubiquinol; 4-hydroxyphenylpyruvate; 3-methyl-2-oxobutyrate; 2-oxo-3-methylvalerate; 4-methyl-2-oxopentanoate; 5-methylthioadenosine; TAG-extraction; chylomicron; 5-oxoproline; SAH; AICAR; anthranilate; N-carbamoyl-L-aspartate; SMCFA-blood-pool; NEFA blood pool in; (3R)-phytanic acid; VLDL; HDL; LDL; chylomicron remnant; VLDL remnant; HDL remnant; LDL remnant; NEFA blood pool out; CO2; cysteine; NH3; urate; H+; glycerol; acetate; ornithine; sulfite; phospholipids extracellular pool; methylimidazoleacetic acid; 4-aminobutyrate; dopamine; noradrenaline; 5-hydroxy-L-tryptophan; adrenaline; D-aspartate; D-alanine; ethanol; 5-formyl-THF; PNP; lactose; H2S; 1-methylnicotinamide; thiamin-P; thiamin-PPP; heme; dihydroneopterin; biocytin; heparan sulfate proteoglycan; keratan sulfate I; keratan sulfate I, degradation product 1; keratan sulfate II (core 2-linked); keratan sulfate II (core 4-linked).

Boundary reactions, extracellular, leaves the system: chondroitin sulfate A (GalNAc4S-GlcA) proteoglycan; chondroitin sulfate B - dermatan sulfate (IdoA2S-GalNAc4S) proteoglycan; chondroitin sulfate C (GalNAc6S-GlcA) proteoglycan; chondroitin sulfate D (GlcNAc6S-GlcA2S) proteoglycan; chondroitin sulfate E (GalNAc4,6diS-GlcA) proteoglycan; hyaluronate; hyaluronan biosynthesis, precursor 1; de-Fuc form of PA6; PA6; n2m2nmasn; sialyl-Tn antigen; disialyl-T antigen; estradiol-17beta 3-glucuronide; LPL; sarcosine; acetoacetate; (R)-3-hydroxybutanoate; L-lactate; D-lactate; mannose; xylitol; fructose; galactose; ADP-ribose; nicotinate; retinol; iodide; nitrite; alpha-tocotrienol; gamma-tocotrienol; ITP; dITP; hemoglobin; ascorbate; hydrogen-cyanide; homoserine; lepidimoide; leukotriene F4; malonate; oxalate; chitin-component; glucosamine; selenate; 2-acetyl-1-alkyl-sn-glycero-3-phosphocholine; 1-organyl-2-lyso-sn-glycero-3-phosphocholine; citrulline; apoC-lys; D-xylose; glycophosphatidylinositol-(GPI)-anchored-protein-precursor; 10-formyl-THF; 10-formyl-THF-glu(5); 10-formyl-THF-glu(6); 10-formyl-THF-glu(7); fatty acid pool; 13-cis-retinoyl-glucuronide; 24R,25-dihyoxyvitamin D2; (24R)-24,25-dihydroxycalciol; 4-nitrocatechol; 25-hydroxyvitamin D2; calcidiol; 2-hydroxybutyrate; 2-methylcitrate; 3,4-dihydroxyphenylethyleneglycol; L-dopa; cGMP; L-3-amino-isobutanoate; D-3-amino-isobutanoate; 4-hydroxy-debrisoquine; 4-hydroxyphenylacetate; isocaproic-aldehyde; 4-hydroxy-tolbutamide; 4-nitrophenyl-sulfate; 4-pyridoxate; 5-alpha-dihydrotestosterone; 5alpha-dihydrotestosterone-glucuronide; 5alpha-dihydrotestosterone-sulfate; pentaglutamyl-folate(DHF); 5-hydroxy-omeprazole; 5-methyl-THF; pentaglutamyl-folate(THF); hexaglutamyl-folate(DHF); 6beta-hydroxytestosterone; hexaglutamyl-folate(THF); heptaglutamyl-folate(DHF); heptaglutamyl-folate(THF); L-arabitol; acetaldehyde; acetone; type III A glycolipid; type IIIAb; N-acetylglucosamine; acetylcholine; sialyl(1,3)-sialyl(2,6)-galactosylgloboside; sialyl(2,3)-sialyl(2,6)-galactosylgloboside; 3,8-LD1; disialylgalactosylgloboside; VI3NeuAc-nLc6Cer; adenine; adenosine; ADP; ADP-ribose-2-phosphate; etiocholan-3alpha-ol-17-one 3-glucuronide; 1-alkyl-2-lysoglycerol-3-phosphocholine; AKG; beta-alanine; aldosterone; AMP; androsterone; androsterone-glucuronide; antipyrine; alpha-pinene-oxide; (+)-alpha-pinene; 20alpha-hydroxy-4-pregnen-3-one; L-arabinose; bilirubin-bisglucuronoside; bilirubin-monoglucuronoside; bilirubin; cAMP; beta-carotene; (-)-trans-carveol; calcitroic acid; cys-gly; cholate; glycocholate; taurocholate; glycochenodeoxycholate; taurochenodeoxycholate; citrate; CMP; CO; coumarin; creatine; cytosine; cortisol; corticosterone; cytidine; deoxycytidine; deoxyadenosine; 5-deoxyadenosine; debrisoquin; deoxyguanosine; dehydroascorbic acid; dehydroepiandrosterone sulfate; dihydrofolate; digalactosylceramidesulfate; deoxyinosine; edaravone; 2,6-dimethylheptanoyl-carnitine; dopamine-3-O-sulfate; deoxyribose.

Boundary reactions, extracellular, leaves the system: deoxyuridine; aflatoxin B1-exo-8,9-epoxide; ebastine; hydroxylated-ebastine; estradiol-17beta; 16-glucuronide-estriol; estrone-glucuronide; estrone 3-sulfate; formate; III3Fuc-nLc6Cer; Leb Glycolipid; fucacgalfucgalacglcgalgluside heparan sulfate; IV3NeuAc,III3Fuc-nLc4Cer; IV3Neu5Ac,III4Fuc-Lc4Cer; fucfuc132galacglcgal14acglcgalgluside heparan sulfate; fucfucfucgalacglc13galacglcgal14acglcgalgluside heparan sulfate; fucfucfucgalacglcgal14acglcgalgluside heparan sulfate; lacto-N-fucopentaosyl-III-ceramide; fucgalfucgalacglcgalgluside heparan sulfate; fucosyl-galactosylgloboside; 6-deoxy-L-galactose; gal-glcnac-gal-globoside; galfuc12gal14acglcgalgluside heparan sulfate; galgalfucfucgalacglcgalacglcgal14acglcgalgluside heparan sulfate; galgalgalthcrm heparan sulfate; globoside; GD1beta; (5-L-glutamyl)-L-amino acid; GD1c; GDP; betaine; glycerate; GMP; GP1c; GP1calpha; GQ1b; GQ1balpha; guanosine; GT1a; GSSG; GTP; guanine; H2O2; 4-hydroxy-17beta-estradiol; umbelliferone; 6-hydroxypaclitaxel; hypoxanthine; IDP; IMP; inosine; leukotriene A4; leukotriene B4; leukotriene C4; LTD4; leukotriene E4; limonene; maltose; maltotriose; methanol; L-metanephrine; 3-mercaptolactate-cysteine-disulfide; methylglyoxal; NAD+; NADP+; nifedipine; hydroxy-nifedipine; NO; norepinephrine sulfate; O2-; 9-O-acetylated-GD3; 9-O-acetylated-GT3; hydroxide; omeprazole; (1R,2S)-naphthalene 1,2-oxide; [protein]-L-lysine; perillyl alcohol; phenylacetylglutamine; phylloquinone; progesterone; D-proline; prostaglandin D2; prostaglandin E1; prostaglandin E2; prostaglandin F2alpha; pyridoxamine; ribitol; retinoyl-glucuronide; ribose; D-serine; (S)-3-sulfolactate; sphingosylphosphorylcholine; sphinganine-1-phosphate; sphingosine-1-phosphate; serotonin; starch structure 1; starch structure 2; succinate; sucrose; D-tagatose; taurine; paclitaxel; thiocyanate; THF; thymine; thymidine; thyroxine; tolbutamide; trehalose; triiodothyronine; 3,5,3-triiodothyronine-4-sulfate; testosterone; testosterone glucuronide; testosterone sulfate; thiosulfate; thromboxane A2; tyramine-O-sulfate; UDP; UMP; uracil; urea; uridine; UTP; vitamin D2; vitamin D3; 12-hydroxydodecanoic acid; 14-hydroxytetradecanoic acid; 16-hydroxyhexadecanoic acid; 19-hydroxytestosterone; galactosylglycerol; maltodecaose; phenylacetylglycine; XTP; itaconate; estriol; etiocholanolone; D-ornithine; D-arginine; ADP-glucose; ADP-mannose; D-ribulose; creatinine; glucose-1,6-bisphosphate; hyodeoxycholate; glycodeoxycholate; L-iduronic acid; 4-nitrophenyl-phosphate; 5-L-gamma-glutamyl; agmatine; D-glucitol; G00022.

Boundary reactions, extracellular, leaves the system: G00032; G00086; N-acetyl-D-mannosamine; orotate; pyridoxal-phosphate; spermine dialdehyde; xanthurenate; homovanillate; G00040; G00079; G00082; G00083; V3(NeuAc)2-Gb5Cer; n5m2masn; coproporphyrin I; coproporphyrin III; gpi_sig; dgpi_prot heparan sulfate; dem2emgacpail_prot heparan sulfate; glcnac-alpha-1,4-core 2; 3-deoxy-D-glycero-D-galacto-2-nonulosonic acid; eumelanin; core 5; core 7; core 8; mem2emgacpail_prot heparan sulfate; 4-hydroxy-all-trans-retinoate; m3gacpail_prot heparan sulfate; spermine; dolichol; glycogen; albumin; propanoate; butyrate; valeric acid; hexanoic acid; heptylic acid; octanoic acid; nonanoic acid; decanoic acid; undecylic acid; 2-phospho-D-glycerate; 5-hydroxyindoleacetate; 3-ureidopropionate; phosphocholine; L-cystathionine; dCMP; dimethylglycine; ethanolamine-phosphate; sn-glycerol-3-PC; glyceraldehyde; guanidinoacetate; homocysteine; isocitrate; 4-hydroxy-2-quinolinecarboxylic acid; L-2-aminoadipate; kynurenine; PEP; quinolinate; xanthosine-5-phosphate; xanthosine; 3-phospho-D-glycerate; 3-hydroxyanthranilate; UDP-glucuronate; 3-hydroxy-L-kynurenine; nicotinate ribonucleotide; orotidine-5-phosphate; sn-glycerol-3-phosphate; argininosuccinate; O-acetylcarnitine; O-propanoylcarnitine; (6Z,9Z)-octadecadienoylcarnitine; octadecenoylcarnitine(5); stearoylcarnitine; L-palmitoylcarnitine; palmitoleoyl-carnitine; 3-Methyl-Thio-Propionate; biomass; chenodiol; LacCer pool; Chylomicron Lipoprotein; steroids; xenobiotics; arachidonate derivatives; 1,2-diacylglycerol-LD-PC pool; N-formyl-L-glutamate; alpha-muricholic acid; beta-muricholic acid; dehydrocholic acid; tauro-alpha-muricholic acid; omega-muricholic acid; taurohyocholic acid; glycohyocholic acid; glycohyodeoxycholic acid; glycodehydrocholic acid; hyocholic acid; tauro-omega-muricholic acid; tauro-beta-muricholic acid; murideoxycholic acid; taurodehydrocholic acid; tauro-hyodeoxycholic acid; 8,9-EET; 12(S)-HPETE; 15(S)-HPETE; 15-keto-prostaglandin F2alpha; 21-hydroxypregnenolone; 2-oxoadipate; 4-hydroxyphenyllactate; 3-hydroxyisobutyrate; hydracrylate; 3-(3-Hydroxy-Phenyl)Propionate Hydroxy Derivative Glucuronide; 3-Methylhistidine; 3-ureidoisobutyrate; 4-acetamidobutanoate; gamma-butyrobetaine; dihydrothymine; 5,6-Dihydrouracil; 5(S)-HPETE; provitamin D3; Acetyl-Glycine; Acetyl-L-Lysine; N-acetylornithine; Acetyl-Threonine; adipic acid; 2-hydroxyadipic acid; SAM; 19-Hydroxyandrost-4-Ene-3,17-Dione; O-Arachidonoyl Ethanolamine; biliverdin; (S)-2-aminobutanoate; N-acetylmethionine; 13(S)-HPODE; 5(S)-HETE; prostaglandin J2; lipoxin A4; lipoxin B4; anandamide; 5,6-EET; 11,12-EET; 14,15-EET; 9(10)-EpOME; 12(13)-EpOME; 6-oxo-prostaglandin F1alpha; 5beta-cholestane-3alpha,7alpha,12alpha,24s,25-pentol; 8-Dehydrocholesterol; N-acetyl-L-alanine; N-acetyl-L-asparagine; 3-hydroxyisovaleric acid; 3-O-methyldopa; 6-trans-LTB4.

Boundary reactions, extracellular, leaves the system: 15(S)-HETrE; (11Z,14Z)-eicosadienoic acid; 15-deoxy-delta-12,14-PGD2; androsterone sulfate; 5,12,20-TriHETE; 15(S)-HEPE; leukotriene B5; 14,15-DiHETE; cortisone; C12:0-Ethanolamide, Didecanoyl Ethanolamide; Dihomo-Gamma-Linolenoyl Ethanolamide; Docosahexaenoyl Ethanolamide; Docosatetraenoyl Ethanolamide (22:4, Delta 7, 10, 13, 16); dodecanedioic acid; (9E)-octadecenoylcarnitine; N-formimino-L-glutamate; methylmalonate; Heptadecanoyl Thanolamide (C17:0); Hexadecenoyl Ethanolamide, C16:1-Ethanolamide (Delta 9); Hexadecanediocacid; homogentisate; homocarnosine; Homocitrulline; hexanoyl-CoA; 20-COOH-LTB4; 20-OH-LTB4; Linoleoyl Ethanolamide; linoleic-carnitine; L-pipecolate; lathosterol; 1-Arachidonoyl Glycerol; 1-Linoleoylglycerol; 1-Oleoylglycerol; 1-Palmitoylglycerol; 1-Stearoylglycerol; (R)-mevalonate; inositol-1-phosphate; N-acetyl-L-aspartate; N-(omega)-hydroxyarginine; Oleoyl Ethanolamide; 1-Arachidonoylglycerophosphoinositol; 1-Palmitoylglycerophosphoinositol; 1-Stearoylglycerophosphoinositol; 2-Linoleoylglycerophosphocholine; 2-Oleoylglycerophosphocholine; 2-Palmitoylglycerophosphocholine; 2-Stearoylglycerophosphocholine; 1-Arachidonoyl-Glycero-3-Phosphocholine; 1-Docosahexaenoylglycerophosphocholine; 1-Eicosadienoylglycerophosphocholine (Delta 11,14); 1-Eicosatrienoylglycerophosphocholine (Delta 11, 14, 17); 1-Heptadecanoylglycerophosphocholine; 1-Linoleoylglycerophosphocholine (Delta 9,12); 1-Myristoylglycerophosphocholine; 1-Pentadecanoylglycerophosphocholine, Sn1-Lpc (15:0); 1-Octadeca-Trienoylglycerophosphocholine, Sn1-Lpc (18:3, Delta 9, 12, 15); 1-Octadeca-Trienoylglycerophosphocholine, Sn1-Lpc (18:3, Delta 6, 9, 12); 1-Nonadecanoylglycerophosphocholine, Sn1-Lpc (19:0); 1-Eicosenoylglycerophosphocholine (Delta 11) ,Sn1-Lpc (20:1); 1-Dihomo-Linolenoylglycerophosphocholine (20:3, Delta 8, 11, 14), Lysopc A C20:3; 1-Eicosatetraenoylglycerophosphocholine (Delta 8, 11, 14, 17), Sn1-Lpc (20:4); 1-Eicosapentenoylglycerophosphocholine (Delta 5, 8, 11, 14, 17), Sn1-Lpc (20:5); 1-Docosatetraenoylglycerophosphocholine (Delta 7, 10, 13, 16), Sn1-Lpc (22:4); 1-Docosapentenoylglycerophosphocholine (Delta 7, 10, 13, 16, 19), Sn1-Lpc (22:5)-W3; 1-Docosapentenoylglycerophosphocholine (Delta 4, 7, 10, 13, 16), Sn1-Lpc (22:5)-W6; 1-Docosahexenoylglycerophosphocholine (Delta 4, 7, 10, 13, 16, 19), Sn1-Lpc (22:6); 1-Lignocericylglycerophosphocholine (24:0), Lysopc A C24; Lysopc A C26:1 (Delta 5); Lysopc A C28:0; Lysopc A C28:1 (Delta 5); 1-Oleoylglycerophosphocholine (Delta 9); 1-Palmitoylglycerophosphocholine; 1-Palmitoleoylglycerophosphocholine (Delta 9); 1-Stearoylglycerophosphocholine; L-hydroxylysine; 1-Didecanoylglycerophosphoethanolamine (C12:0 Pe); 1-Tridecanoylglycerophosphoethanolamine (C13:0 Pe); 1-Myristoylglycerophosphoethanolamine (C14:0 Pe); 1-Pentadecanoylglycerophosphoethanolamine (C15:0 Pe); 1-Hexadecenoylglycerophosphoethanolamine (C16:1 Pe, Delta 9); 1-Heptadecanoylglycerophosphoethanolamine (C17:0 Pe); 1-Eicosatrienoylglycerophosphoethanolamine (Delta 11, 14, 17), Lpe (20:3); 1-Docosatetraenoyglycerophosphoethanolamine (22:4, Delta 7, 10, 13, 16); 1-Docosahexenoylglyceroethanolamine (Delta 4, 7, 10, 13, 16, 19), Lpe (22:6); 2-Linoleoylglycerophosphoethanolamine; 1-Arachidonoyl-Sn-Glycero-3-Phosphoethanolamine; 1-Dihomo-Linolenoylglycerophosphoethanolamine (20:3, Delta 8, 11, 14); 1-Linoleoylglycerophosphoethanolamine (Delta 9,12); Pentadecanoyl Thanolamide (C15:0); 1-Oleoylglycerophosphoethanolamine (Delta 9); 1-Palmitoylglycerophosphoethanolamine; 1-Stearoylglycerophosphoethanolamine; Palmitoylethanolamide; saccharopine; sebacic acid; Sm (D18:0/24:1), Sphingomyelin; Sm (D18:1/14:0), Sphingomyelin; Sm (D18:1/15:0), Sphingomyelin; Sm (D18:1/16:0), Sphingomyelin; Sm (D18:1/16:1), Sphingomyelin; Sm (D18:1/17:0), Sphingomyelin; Sm (D18:1/18:0), Sphingomyelin; Sm (D18:1/18:1), Sphingomyelin; Sm (D18:1/20:0), Sphingomyelin; Sm (D18:1/20:1), Sphingomyelin; Sm (D18:1/21:0), Sphingomyelin; Sm (D18:1/22:0), Sphingomyelin; Sm (D18:1/22:1), Sphingomyelin; Sm (D18:1/23:0), Sphingomyelin; Sm (D18:0/24:0), Sphingomyelin; Sm (D18:0/25:0), Sphingomyelin; Stearoyl Ethanolamide; suberic acid; cia-5,8, tetradecadienoic acid; C14:0-Ethanolamide, Tetradecanoyl Ethanolamide; threonate; N6,N6,N6-trimethyl-L-lysine; Tridecanoyl Thanolamide (C13:0); tetradecenoylcarnitine(5); thromboxane B2; urocanate; 20-HETE; 1-Vaccenoyl-Cholesterol, Cholesterol-Ester (18:1, Delta 11); 1-Linoleoyl-Cholesterol, Cholesterol-Ester (18:2, Delta 9, 12); 1-Gamma-Linolenoyl-Cholesterol, Cholesterol-Ester (18:3, Delta 6, 9, 12); Cholesteryl Arachidonate, Cholesterol-Ester (20:4, Delta 5,8,11,14); cholesteryl (5Z,8Z,11Z,14Z,17Z)-eicosapentaenoate; Cholesteryl Docosahexanoate, Cholesterol-Ester (22:6, Delta 4,7,10,13,16,19); Acetyl Isoleucine (Chemspider Id: 9964364); N-Acetylleucine; Acetylhomoserine; 3-(3-Hydroxy-Phenyl)Propionate; 3-methoxytyramine; 5-aminolevulinate; D-Arabitol; N-acetyl-L-glutamate; allantoin; cis-gondoic acid; lauric acid; Glycerol 2-Phosphate; glycolate; L-cysteate; OAA; phenylacetate; Phenyllactate; 3-phosphoserine; (9E)-tetradecenoic acid; 3-hydroxycinnamic acid; hippurate; benzoate.

Subsystem: Exchange/demand reactions